# Microbial metabolism in diverse environments - Spiroplasma turonicum
KEGG pathway stur01120
Organism: Spiroplasma turonicum (Prokaryotes > Bacteria > Mycoplasmatota > Spiroplasma)
Derived from the reference map by orthology, which does not show that the pathway is active here.
Class: Pathway map

Phosphate acetyltransferase-acetate kinase pathway, acetyl-CoA => acetate (module M00579, complete in this genome)
Step 1: Acetyl-CoA <=> Acetyl phosphate. Acetyl-CoA + Orthophosphate <=> CoA + Acetyl phosphate (R00230, EC 2.3.1.8). Catalysed by phosphate acetyltransferase: STURON_001081.
Step 2: Acetyl phosphate <=> Acetate. ATP + Acetate <=> ADP + Acetyl phosphate (R00315, EC 2.7.2.1). Catalysed by acetate kinase: STURON_001082.

Reductive pentose phosphate cycle (Calvin cycle) (module M00165, partly present)
Step 1: CO2 + D-Ribulose 1,5-bisphosphate <=> 3-Phospho-D-glycerate. Reaction R00024. No gene is listed for this step.
Step 2: 3-Phospho-D-glycerate <=> 3-Phospho-D-glyceroyl phosphate. ATP + 3-Phospho-D-glycerate <=> ADP + 3-Phospho-D-glyceroyl phosphate (R01512, EC 2.7.2.3). Catalysed by phosphoglycerate kinase: pgk (STURON_00169).
Step 3: 3-Phospho-D-glyceroyl phosphate <=> D-Glyceraldehyde 3-phosphate. D-Glyceraldehyde 3-phosphate + Orthophosphate + NAD+ <=> 3-Phospho-D-glyceroyl phosphate + NADH + H+ (R01061, EC 1.2.1.12). Catalysed by glyceraldehyde 3-phosphate dehydrogenase (phosphorylating): gap (STURON_00168).
Step 4: D-Glyceraldehyde 3-phosphate <=> Glycerone phosphate (R01015, EC 5.3.1.1). Catalysed by triosephosphate isomerase (TIM): tpiA (STURON_00968).
Step 5: D-Glyceraldehyde 3-phosphate + Glycerone phosphate <=> D-Fructose 1,6-bisphosphate. D-Fructose 1,6-bisphosphate <=> Glycerone phosphate + D-Glyceraldehyde 3-phosphate (R01068, EC 4.1.2.13). Catalysed by fructose-bisphosphate aldolase, class II: fbaA (STURON_001049).
Step 6: D-Fructose 1,6-bisphosphate <=> D-Fructose 6-phosphate. D-Fructose 1,6-bisphosphate + H2O <=> D-Fructose 6-phosphate + Orthophosphate (R00762, EC 3.1.3.11). Catalysed by fructose-1,6-bisphosphatase II: glpX (STURON_00869).
Step 7: D-Fructose 6-phosphate + D-Glyceraldehyde 3-phosphate <=> D-Erythrose 4-phosphate + D-Xylulose 5-phosphate (R01067, EC 2.2.1.1). Catalysed by transketolase: tkt (STURON_00495).
Step 8: D-Erythrose 4-phosphate + Glycerone phosphate <=> Sedoheptulose 1,7-bisphosphate. Sedoheptulose 1,7-bisphosphate <=> Glycerone phosphate + D-Erythrose 4-phosphate (R01829, EC 4.1.2.13). Catalysed by fructose-bisphosphate aldolase, class II: fbaA.
Step 9: From the product of step 7: D-Erythrose 4-phosphate + D-Fructose 6-phosphate <=> Sedoheptulose 7-phosphate + D-Glyceraldehyde 3-phosphate. Reaction R08575. No gene is listed for this step.
Step 10: From the product of step 8: Sedoheptulose 1,7-bisphosphate <=> Sedoheptulose 7-phosphate. Reaction R01845. No gene is listed for this step.
Step 11: Sedoheptulose 7-phosphate + D-Glyceraldehyde 3-phosphate <=> D-Ribose 5-phosphate + D-Xylulose 5-phosphate (R01641, EC 2.2.1.1). Catalysed by transketolase: tkt.
Step 12: D-Ribose 5-phosphate <=> D-Ribulose 5-phosphate (R01056, EC 5.3.1.6). Catalysed by ribose 5-phosphate isomerase B: rpiB (STURON_0042).
Step 13: From the product of step 11: D-Xylulose 5-phosphate <=> D-Ribulose 5-phosphate. D-Ribulose 5-phosphate <=> D-Xylulose 5-phosphate (R01529, EC 5.1.3.1). Catalysed by ribulose-phosphate 3-epimerase: rpe (STURON_00183).
Step 14: D-Ribulose 5-phosphate <=> D-Ribulose 1,5-bisphosphate. Reaction R01523. No gene is listed for this step.

Pentose phosphate pathway (Pentose phosphate cycle) (module M00004, partly present)
Step 1: beta-D-Glucose 6-phosphate <=> D-Glucono-1,5-lactone 6-phosphate. Reaction R02736 or R10907. No gene is listed for this step.
Step 2: D-Glucono-1,5-lactone 6-phosphate <=> 6-Phospho-D-gluconate. Reaction R02035. No gene is listed for this step.
Step 3: 6-Phospho-D-gluconate <=> D-Ribulose 5-phosphate. Reaction R01528 or R10221. No gene is listed for this step.
Step 4: D-Ribulose 5-phosphate <=> D-Xylulose 5-phosphate. Reaction R01529 (rpe), as in step 13 of module M00165.
Step 5: From the product of step 3: D-Ribulose 5-phosphate <=> D-Ribose 5-phosphate. Reaction R01056 (rpiB), as in step 12 of module M00165.
Step 6: D-Ribose 5-phosphate + D-Xylulose 5-phosphate <=> Sedoheptulose 7-phosphate + D-Glyceraldehyde 3-phosphate. Reaction R01641 (tkt), as in step 11 of module M00165.
Step 7: Sedoheptulose 7-phosphate + D-Glyceraldehyde 3-phosphate <=> D-Erythrose 4-phosphate + D-Fructose 6-phosphate. Reaction R08575. No gene is listed for this step.
Step 8: D-Erythrose 4-phosphate + D-Xylulose 5-phosphate <=> D-Fructose 6-phosphate + D-Glyceraldehyde 3-phosphate. Reaction R01067 (tkt), as in step 7 of module M00165.
Step 9: D-Fructose 6-phosphate <=> alpha-D-Glucose 6-phosphate. alpha-D-Glucose 6-phosphate <=> D-Fructose 6-phosphate (R13199, EC 5.3.1.9). Catalysed by glucose-6-phosphate isomerase: pgi (STURON_00222).
Step 10: alpha-D-Glucose 6-phosphate <=> beta-D-Glucose 6-phosphate (R02739, EC 5.3.1.9). Catalysed by glucose-6-phosphate isomerase: pgi.

Further reactions
* Acetaldehyde <=> Acetyl-CoA. Acetaldehyde + CoA + NAD+ <=> Acetyl-CoA + NADH + H+ (R00228, EC 1.2.1.10). Catalysed by acetaldehyde dehydrogenase / alcohol dehydrogenase: adhE (STURON_0087).
* 2-Phospho-D-glycerate <=> Phosphoenolpyruvate. 2-Phospho-D-glycerate <=> Phosphoenolpyruvate + H2O (R00658, EC 4.2.1.11). Catalysed by enolase 1/2/3: eno (STURON_00940).
* Formate + Tetrahydrofolate <=> 10-Formyltetrahydrofolate. Tetrahydrofolate + Formate + ATP <=> ADP + Orthophosphate + 10-Formyltetrahydrofolate (R00943, EC 6.3.4.3). Catalysed by formate--tetrahydrofolate ligase: fhs (STURON_00971).
* 10-Formyltetrahydrofolate <=> 5,10-Methenyltetrahydrofolate. 5,10-Methenyltetrahydrofolate + H2O <=> 10-Formyltetrahydrofolate + H+ (R01655, EC 3.5.4.9). Catalysed by methylenetetrahydrofolate dehydrogenase (NADP+) / methenyltetrahydrofolate cyclohydrolase: folD (STURON_00972).
* 5,10-Methenyltetrahydrofolate <=> 5,10-Methylenetetrahydrofolate. 5,10-Methylenetetrahydrofolate + NADP+ <=> 5,10-Methenyltetrahydrofolate + NADPH (R01220, EC 1.5.1.5). Catalysed by methylenetetrahydrofolate dehydrogenase (NADP+) / methenyltetrahydrofolate cyclohydrolase: folD.
* D-Fructose 6-phosphate <=> D-Fructose 1,6-bisphosphate. ATP + D-Fructose 6-phosphate <=> ADP + D-Fructose 1,6-bisphosphate (R00756, EC 2.7.1.11). Catalysed by 6-phosphofructokinase 1: pfkA (STURON_00919).
* Pyruvate <=> Phosphoenolpyruvate. ATP + Pyruvate <=> ADP + Phosphoenolpyruvate (R00200, EC 2.7.1.40). Catalysed by pyruvate kinase: pyk (STURON_00917), pyk (STURON_00918).
* Pyruvate <=> Acetyl-CoA. Pyruvate + CoA + NAD+ <=> Acetyl-CoA + CO2 + NADH + H+ (R00209, EC 1.2.1.104). Catalysed by pyruvate dehydrogenase E1 component subunit alpha: pdhA (STURON_00458); pyruvate dehydrogenase E1 component subunit beta: pdhB (STURON_00459); dihydrolipoyl dehydrogenase: pdhD (STURON_00461); pyruvate dehydrogenase E2 component (dihydrolipoyllysine-residue acetyltransferase): pdhC (STURON_00460).
* Pyruvate <=> Acetyl-CoA. Acetyl-CoA + Formate <=> CoA + Pyruvate (R00212, EC 2.3.1.54). Catalysed by formate C-acetyltransferase: pflD (STURON_0088).
* 2-Oxoglutarate <=> Succinyl-CoA. 2-Oxoglutarate + CoA + NAD+ <=> Succinyl-CoA + CO2 + NADH + H+ (R08549, EC 1.2.1.105). Catalysed by dihydrolipoyl dehydrogenase: pdhD.
* D-Glyceraldehyde 3-phosphate <=> 3-Phospho-D-glycerate. D-Glyceraldehyde 3-phosphate + NADP+ + H2O <=> 3-Phospho-D-glycerate + NADPH + H+ (R01058, EC 1.2.1.9). Catalysed by glyceraldehyde-3-phosphate dehydrogenase (NADP+): gapN (STURON_00226).
* D-Ribose 5-phosphate <=> 5-Phospho-alpha-D-ribose 1-diphosphate. ATP + D-Ribose 5-phosphate <=> AMP + 5-Phospho-alpha-D-ribose 1-diphosphate (R01049, EC 2.7.6.1). Catalysed by ribose-phosphate pyrophosphokinase: prs (STURON_001069).
* 2-Phospho-D-glycerate <=> 3-Phospho-D-glycerate (R01518, EC 5.4.2.12). Catalysed by 2,3-bisphosphoglycerate-independent phosphoglycerate mutase: pgm (STURON_00966).
* alpha-D-Glucose 6-phosphate <=> beta-D-Fructose 6-phosphate (R02740, EC 5.3.1.9). Catalysed by glucose-6-phosphate isomerase: pgi.
* Ammonia <=> L-Glutamine. ATP + L-Glutamate + Ammonia <=> ADP + Orthophosphate + L-Glutamine (R00253, EC 6.3.1.2). Catalysed by glutamine synthetase: glnA (STURON_00765).
* 3'-Phosphoadenylyl sulfate <=> Adenylyl sulfate. 3'-Phosphoadenylyl sulfate + H2O <=> Adenylyl sulfate + Orthophosphate (R00508, EC 3.1.3.7). Catalysed by bifunctional oligoribonuclease and PAP phosphatase NrnA: STURON_001046.
* Thiosulfate <=> Sulfite. Thiosulfate + Cyanide ion <=> Sulfite + Thiocyanate (R01931, EC 2.8.1.1). Catalysed by thiosulfate sulfurtransferase: STURON_00894.
* Carbamoyl phosphate <=> Ammonia + CO2. ATP + Ammonia + HCO3- <=> ADP + Carbamoyl phosphate + H2O (R00150, EC 2.7.2.2). Catalysed by carbamate kinase: STURON_0059.
* Ethanol <=> Acetaldehyde. Ethanol + NAD+ <=> Acetaldehyde + NADH + H+ (R00754, EC 1.1.1.1). Catalysed by acetaldehyde dehydrogenase / alcohol dehydrogenase: adhE; alcohol dehydrogenase, propanol-preferring: STURON_00752.
* D-Fructose 1-phosphate <=> Glycerone phosphate. D-Fructose 1-phosphate <=> Glycerone phosphate + D-Glyceraldehyde (R02568, EC 4.1.2.13). Catalysed by fructose-bisphosphate aldolase, class II: fbaA.
* beta-D-Glucose <=> beta-D-Glucose 6-phosphate. ATP + beta-D-Glucose <=> ADP + beta-D-Glucose 6-phosphate (R01600, EC 2.7.1.2). Catalysed by glucokinase: STURON_00300.
* alpha-D-Glucose <=> alpha-D-Glucose 6-phosphate. ATP + alpha-D-Glucose <=> ADP + alpha-D-Glucose 6-phosphate (R01786, EC 2.7.1.2). Catalysed by glucokinase: STURON_00300.
* D-Glucose 1-phosphate <=> alpha-D-Glucose 6-phosphate (R00959, EC 5.4.2.2). Catalysed by phosphoglucomutase: manB (STURON_00823).
* Butanal <=> Butanoyl-CoA. Butanal + CoA + NAD+ <=> Butanoyl-CoA + NADH + H+ (R01172, EC 1.2.1.10). Catalysed by acetaldehyde dehydrogenase / alcohol dehydrogenase: adhE.
* (S)-Lactate <=> Pyruvate. (S)-Lactate + NAD+ <=> Pyruvate + NADH + H+ (R00703, EC 1.1.1.27). Catalysed by L-lactate dehydrogenase: ldh (STURON_00133).
* N-Succinyl-LL-2,6-diaminoheptanedioate <=> LL-2,6-Diaminoheptanedioate. N-Succinyl-LL-2,6-diaminoheptanedioate + H2O <=> Succinate + LL-2,6-Diaminoheptanedioate (R02734, EC 3.5.1.18). Catalysed by succinyl-diaminopimelate desuccinylase: ytjP (STURON_00715).
* D-Fructose <=> D-Fructose 1-phosphate. Protein N(pi)-phospho-L-histidine + D-Fructose <=> Protein histidine + D-Fructose 1-phosphate (R03232, EC 2.7.1.202). Catalysed by fructose PTS system EIIA component: fruB2 (STURON_00692); fructose PTS system EIIBC or EIIC component: fruA (STURON_00366), fruA1 (STURON_00854).
* D-Allose 6-phosphate <=> D-Allulose 6-phosphate (R09030, EC 5.3.1.6). Catalysed by ribose 5-phosphate isomerase B: rpiB.
* trans-3-Chloro-2-propene-1-ol <=> trans-3-Chloroallyl aldehyde. trans-3-Chloro-2-propene-1-ol + NAD+ <=> trans-3-Chloroallyl aldehyde + NADH + H+ (R05233, EC 1.1.1.1). Catalysed by acetaldehyde dehydrogenase / alcohol dehydrogenase: adhE; alcohol dehydrogenase, propanol-preferring: STURON_00752.
* cis-3-Chloro-2-propene-1-ol <=> cis-3-Chloroallyl aldehyde. cis-3-Chloro-2-propene-1-ol + NAD+ <=> cis-3-Chloroallyl aldehyde + NADH + H+ (R05234, EC 1.1.1.1). Catalysed by acetaldehyde dehydrogenase / alcohol dehydrogenase: adhE; alcohol dehydrogenase, propanol-preferring: STURON_00752.
* 1-Hydroxymethylnaphthalene <=> 1-Naphthaldehyde. 1-Hydroxymethylnaphthalene + NAD+ <=> 1-Naphthaldehyde + NADH + H+ (R06917, EC 1.1.1.1). Catalysed by acetaldehyde dehydrogenase / alcohol dehydrogenase: adhE; alcohol dehydrogenase, propanol-preferring: STURON_00752.
* (2-Naphthyl)methanol <=> 2-Naphthaldehyde. (2-Naphthyl)methanol + NAD+ <=> 2-Naphthaldehyde + NADH + H+ (R06927, EC 1.1.1.1). Catalysed by acetaldehyde dehydrogenase / alcohol dehydrogenase: adhE; alcohol dehydrogenase, propanol-preferring: STURON_00752.

Modules complete in this genome
* Phosphate acetyltransferase-acetate kinase pathway, acetyl-CoA => acetate (M00579)
